Rhodosporidium toruloides-GEM_v1.3.0 (ranaabarghout/kinGEMs): N-Glycan biosynthesis
Organism: Rhodotorula toruloides NP11
12 reactions and 11 genes.
The model file names no subsystems; reactions are grouped by the subsystem or pathway that their identifiers have in BiGG, VMH, KEGG or MetaCyc, so a group may be only a fragment of its pathway.

1. beta-1,4 mannosyltransferase (r_0228), EC 2.4.1.142
   GDP-alpha-D-mannose + N,N'-diacetylchitobiosyldiphosphodolichol => beta-D-mannosyldiacetylchitobiosyldiphosphodolichol + GDP  (cytoplasm)
   Genes: RHTO_08101
   Note: Included by getModelFromHomology

2. dolichol kinase (r_0360), EC 2.7.1.108
   CTP + dolichol => CDP + dolichyl phosphate + H+  (cytoplasm)
   Genes: RHTO_00452
   Note: Included by getModelFromHomology

3. dolichyl-phosphate D-mannosyltransferase (r_0361), EC 2.4.1.83
   dolichyl phosphate [cytoplasm] + GDP-alpha-D-mannose [cytoplasm] => dolichyl D-mannosyl phosphate [endoplasmic reticulum] + GDP [cytoplasm]
   Genes: RHTO_06635
   Note: Included by getModelFromHomology

4. Alpha-1,2-mannosyltransferase ALG9 (EC 2.4.1.259) (EC 2.4.1.261) (Asparagine-linked glycosylation protein 9) (Dol-P-Man:Man(6)GlcNAc(2)-PP-Dol alpha-1,2-mannosyltransferase) (Dol-P-Man:Man(8)GlcNAc(2)-PP-Dol alpha-1,2-mannosyltransferase) (r_4313)
   dolichyl D-mannosyl phosphate + G10595 => dolichyl phosphate + H+ + G10596  (endoplasmic reticulum)
   Genes: RHTO_00321
   Note: Included by getModelFromHomology

5. UDP-N-acetyl-D-glucosamine:dolichyl-phosphate N-acetyl-D-glucosamine phosphotransferase (r_4170), EC 2.7.8.15
   dolichyl phosphate + UDP-N-acetyl-alpha-D-glucosamine => N-Acetyl-D-glucosaminyldiphosphodolichol + UMP  (endoplasmic reticulum)
   Genes: RHTO_05521
   Note: Included by getModelFromHomology

6. UDPglucose:dolichyl-phosphate beta-D-glucosyltransferase (r_4328), EC 2.4.1.117
   dolichyl phosphate + UDP-D-glucose => UDP + Dolichyl beta-D-glucosyl phosphate  (endoplasmic reticulum)
   Genes: RHTO_00715
   Note: Included by getModelFromHomology

7. dolichyl beta-D-glucosyl phosphate:D-Glc-alpha-(1->3)-D-Man-alpha-(1->2)-D-Man-alpha-(1->2)-D-Man-alpha-(1->3)-[D-Man-alpha-(1->2)-D-Man-alpha-(1->3)-[D-Man-alpha-(1->2)-D-Man-alpha-(1->6)]-D-Man-alpha-(1->6)]-D-Man-beta-(1->4)-D-GlcNAc-beta-(1->4)-D-GlcNAc-diphosphodolichol alpha-1,3-glucosyltransferase (r_4321), EC 2.4.1.265
   Dolichyl beta-D-glucosyl phosphate + G10598 => dolichyl phosphate + H+ + G10599  (endoplasmic reticulum)
   Genes: RHTO_02439
   Note: Included by getModelFromHomology

8. Dol-P-Man:Man(7)GlcNAc(2)-PP-Dol alpha-1,6-mannosyltransferase (EC 2.4.1.260) (Asparagine-linked glycosylation protein 12) (Dolichyl-P-Man:Man(7)GlcNAc(2)-PP-dolichyl-alpha-1,6-mannosyltransferase) (Extracellular mutant protein 39) (Mannosyltransferase ALG12) (r_4316)
   dolichyl D-mannosyl phosphate + G10596 => dolichyl phosphate + G10597  (endoplasmic reticulum)
   Genes: RHTO_05449
   Note: Included by getModelFromHomology

9. Glucosidase 2 subunit alpha (EC 3.2.1.84) (Alpha-glucosidase II subunit alpha) (Glucosidase II subunit alpha) (Reversal of TOR2 lethality protein 2) (r_4165)
   H2O + G00171 => D-glucose + G00010  (endoplasmic reticulum)
   Genes: RHTO_06958
   Note: Included by getModelFromHomology

10. Glucosidase 2 subunit alpha (EC 3.2.1.84) (Alpha-glucosidase II subunit alpha) (Glucosidase II subunit alpha) (Reversal of TOR2 lethality protein 2) (r_4166)
   H2O + G00010 => D-glucose + G00011  (endoplasmic reticulum)
   Genes: RHTO_06958
   Note: Included by getModelFromHomology

11. Endoplasmic reticulum mannosyl-oligosaccharide 1,2-alpha-mannosidase (EC 3.2.1.113) (ER alpha-1,2-mannosidase) (Man(9)-alpha-mannosidase) (r_4271), EC 3.2.1.-
   4 H2O + G00011 => G00012 + 4 D-mannose  (endoplasmic reticulum)
   Genes: RHTO_00429
   Note: Included by getModelFromHomology

12. Dolichyl-diphosphooligosaccharide--protein glycosyltransferase subunit STT3 (Oligosaccharyl transferase subunit STT3) (EC 2.4.99.18) (r_4240)
   Protein asparagine + G00008 => H+ + Dolichyl diphosphate + G00009  (endoplasmic reticulum)
   Genes: RHTO_02269
   Note: Included by getModelFromHomology